AGORA2 Escherichia coli O104 H4 str 11 4632 C2: Geraniol degradation
Organism: Escherichia coli O104 H4 str 11 4632 C2
4 reactions and 9 genes.

1. geranyl-diphosphate diphosphate-lyase [(3R)-linalool-forming] (GDPDPL)
   Geranyl diphosphate + H2O <=> (3R)-Linalool + Diphosphate  (cytosol)
   Genes: WP_001386685.1 or EULG_RS12305

2. geranial:NAD+ oxidoreductase (GRNLOR)
   H2O + NAD+ + trans-Citral <=> Geranic acid + 2 H+ + NADH  (cytosol)
   Genes: WP_000799956.1 or WP_001289162.1 or EULG_RS22630

3. 3-hydroxy-5-methylhex-4-enoyl-CoA:NAD+ oxidoreductase (HMHOR)
   3-Hydroxy-5-methylhex-4-enoyl-CoA + NAD+ <=> 5-Methyl-3-oxo-4-hexenoyl-CoA + H+ + NADH  (cytosol)
   Genes: EULG_RS03960 or EULG_RS20160

4. 3-hydroxy-3-(4-methylpent-3-en-1-yl)glutaryl-CoA acetate-lyase (HMPGCOAAL)
   3-Hydroxy-3-(4-methylpent-3-en-1-yl)glutaryl-CoA <=> 7-Methyl-3-oxo-6-octenoyl-CoA + Acetate  (cytosol)
   Genes: WP_000224714.1 or EULG_RS23605

Genes: WP_001386685.1, EULG_RS12305, WP_000799956.1, WP_001289162.1, EULG_RS22630, EULG_RS03960, EULG_RS20160, WP_000224714.1, EULG_RS23605